cis-vaccenate biosynthesis in an organism or community that the file does not name
Subsystem of MacPyrAA_SEED_model (natJimenez/eukaryo_methods), a genome-scale metabolic model of an organism or community that the file does not name. It holds 3 reactions and 7 genes.
The model file names no subsystems; reactions are grouped by the subsystem or pathway that their identifiers have in BiGG, VMH, KEGG or MetaCyc, so a group may be only a fragment of its pathway.

- H2O + Cis-vaccenoyl-ACPs ⇌ H+ + ACP + (11Z)-octadec-11-enoate in the stroma_0. RXN-9555 (EC 3.1.2.14), encoded by 8861519.g18662.t1.
- CO2 + ACP + 3-oxo-cis-vaccenoyl-ACPs → Malonyl-acyl-carrierprotein- + O-(S-9Z-hexadecenoylpantetheine-4'-phosphoryl)-L-serine residue in the stroma_0. FabF_d0 (EC 2.3.1.179), encoded by 9819297.estExt_fgenesh2_pg.C_140228 or 8871306.g17093.t1 or 9746264.fgenesh2_kg.34__3871__TRINITY_DN3240_c0_g1_i1 or 9810672.estExt_fgenesh2_pm.C_280214.
- NAD + Cis-vaccenoyl-ACPs ⇌ NADH + H+ + a ( 2-trans-11-cis)-octadeca-2,11-dienoyl-[acyl-carrier protein] in the stroma_0. 1.3.1.9-RXN, encoded by 8863817.g10684.t1 or 9703289.fgenesh2_kg.28__7714__Contig1370.